Murein Recycling in an organism or community that the file does not name
Subsystem of bin29.mdl (vicru93/Community-scale-metabolic-modelling-in-AD), a genome-scale metabolic model of an organism or community that the file does not name. It holds 6 reactions and 12 genes.
The model file names no subsystems; reactions are grouped by the subsystem or pathway that their identifiers have in BiGG, VMH, KEGG or MetaCyc, so a group may be only a fragment of its pathway.

reaction | equation | compartment | EC | gene rule | PMID
murein D,D-endopeptidase (murein4px4p) (periplasm) | H2O + two disacharide linked murein units, tetrapeptide corsslinked tetrapeptide (A2pm->D-ala) (middle of chain) ⇌ two linked disacharide tetrapeptide murein units (uncrosslinked, middle of chain) | cytosol | - | bin29_SPAdes_re-assembly_contigs.fa_assembly.RAST.CDS.1749 and bin29_SPAdes_re-assembly_contigs.fa_assembly.RAST.CDS.1979_mRNA and bin29_SPAdes_re-assembly_contigs.fa_assembly.RAST.CDS.841_mRNA and bin29_SPAdes_re-assembly_contigs.fa_assembly.RAST.CDS.254 and bin29_SPAdes_re-assembly_contigs.fa_assembly.RAST.CDS.254_mRNA and bin29_SPAdes_re-assembly_contigs.fa_assembly.RAST.CDS.1749_mRNA and bin29_SPAdes_re-assembly_contigs.fa_assembly.RAST.CDS.841 and bin29_SPAdes_re-assembly_contigs.fa_assembly.RAST.CDS.185 and bin29_SPAdes_re-assembly_contigs.fa_assembly.RAST.CDS.1979 and bin29_SPAdes_re-assembly_contigs.fa_assembly.RAST.CDS.185_mRNA | -
N-Acetyl-D-glucosamine(anhydrous)N-Acetylmuramyl-tripeptide amidase | H2O + N-Acetyl-D-glucosamine(anhydrous)N-Acetylmuramyl-tripeptide ⇌ L-alanine-D-glutamate-meso-2,6-diaminoheptanedioate + N-Acetyl-D-glucosamine(anhydrous)N-Acetylmuramic acid | cytosol | - | bin29_SPAdes_re-assembly_contigs.fa_assembly.RAST.CDS.1496 and bin29_SPAdes_re-assembly_contigs.fa_assembly.RAST.CDS.1496_mRNA | -
anhydrous-N-Acetylmuramyl-tripeptide amidase | H2O + 1,6-anhydrous-N-Acetylmuramyl-tripeptide ⇌ L-alanine-D-glutamate-meso-2,6-diaminoheptanedioate + 1,6-anhydrous-N-Acetylmuramate | cytosol | - | bin29_SPAdes_re-assembly_contigs.fa_assembly.RAST.CDS.1496 and bin29_SPAdes_re-assembly_contigs.fa_assembly.RAST.CDS.1496_mRNA | -
anhydrous-N-Acetylmuramyl-tetrapeptide amidase | H2O + 1,6-anhydrous-N-Acetylmuramyl-tetrapeptide ⇌ L-alanine-D-glutamate-meso-2,6-diaminoheptanedioate-D-alanine + 1,6-anhydrous-N-Acetylmuramate | cytosol | - | bin29_SPAdes_re-assembly_contigs.fa_assembly.RAST.CDS.1496 and bin29_SPAdes_re-assembly_contigs.fa_assembly.RAST.CDS.1496_mRNA | -
N-Acetyl-D-glucosamine(anhydrous)N-Acetylmuramyl-tetrapeptide amidase | H2O + N-Acetyl-D-glucosamine(anhydrous)N-Acetylmuramyl-tetrapeptide ⇌ L-alanine-D-glutamate-meso-2,6-diaminoheptanedioate-D-alanine + N-Acetyl-D-glucosamine(anhydrous)N-Acetylmuramic acid | cytosol | - | bin29_SPAdes_re-assembly_contigs.fa_assembly.RAST.CDS.1496 and bin29_SPAdes_re-assembly_contigs.fa_assembly.RAST.CDS.1496_mRNA | -
murein D,D-endopeptidase (murein4px4px4p) (periplasm) | H2O + three disacharide linked murein units (tetrapeptide crosslinked tetrapeptide (A2pm->D-ala) & tetrapeptide corsslinked tetrapeptide (A2pm->D-ala)) (middle of chain) ⇌ three disacharide linked murein units (tetrapeptide crosslinked tetrapeptide (A2pm->D-ala), one uncrosslinked tetrapaptide) (middle of chain) | cytosol | - | bin29_SPAdes_re-assembly_contigs.fa_assembly.RAST.CDS.1749 and bin29_SPAdes_re-assembly_contigs.fa_assembly.RAST.CDS.1979_mRNA and bin29_SPAdes_re-assembly_contigs.fa_assembly.RAST.CDS.841_mRNA and bin29_SPAdes_re-assembly_contigs.fa_assembly.RAST.CDS.254 and bin29_SPAdes_re-assembly_contigs.fa_assembly.RAST.CDS.254_mRNA and bin29_SPAdes_re-assembly_contigs.fa_assembly.RAST.CDS.1749_mRNA and bin29_SPAdes_re-assembly_contigs.fa_assembly.RAST.CDS.841 and bin29_SPAdes_re-assembly_contigs.fa_assembly.RAST.CDS.185 and bin29_SPAdes_re-assembly_contigs.fa_assembly.RAST.CDS.1979 and bin29_SPAdes_re-assembly_contigs.fa_assembly.RAST.CDS.185_mRNA | -

Genes: bin29_SPAdes_re-assembly_contigs.fa_assembly.RAST.CDS.1749, bin29_SPAdes_re-assembly_contigs.fa_assembly.RAST.CDS.1979_mRNA, bin29_SPAdes_re-assembly_contigs.fa_assembly.RAST.CDS.841_mRNA, bin29_SPAdes_re-assembly_contigs.fa_assembly.RAST.CDS.254, bin29_SPAdes_re-assembly_contigs.fa_assembly.RAST.CDS.254_mRNA, bin29_SPAdes_re-assembly_contigs.fa_assembly.RAST.CDS.1749_mRNA, bin29_SPAdes_re-assembly_contigs.fa_assembly.RAST.CDS.841, bin29_SPAdes_re-assembly_contigs.fa_assembly.RAST.CDS.185, bin29_SPAdes_re-assembly_contigs.fa_assembly.RAST.CDS.1979, bin29_SPAdes_re-assembly_contigs.fa_assembly.RAST.CDS.185_mRNA, bin29_SPAdes_re-assembly_contigs.fa_assembly.RAST.CDS.1496, bin29_SPAdes_re-assembly_contigs.fa_assembly.RAST.CDS.1496_mRNA